Fructose and mannose metabolism in an organism or community that the file does not name
Subsystem of Model Exported from COBRA Toolbox (emilpaulitz/PCM), a genome-scale metabolic model of an organism or community that the file does not name. It holds 13 reactions and 5 genes.

- Adenosine 5-triphosphate + H+, proton + D-Fructose 6-phosphate + 0.226403 prot_G00525 → Adenosine 5-diphosphate + Fructose 1,6-bisphosphate in the chloroplast. ATP:D-fructose-6-phosphate 1-phosphotransferase (EC 2.7.1.11), encoded by ATIshikawa_2G22350. Rhea 16109, 16110; KEGG R00756; MetaNetX MNXR145952.
- Adenosine 5-triphosphate + H+, proton + D-Fructose 6-phosphate + 0.218176 prot_G01425 → Adenosine 5-diphosphate + Fructose 1,6-bisphosphate in the chloroplast. ATP:D-fructose-6-phosphate 1-phosphotransferase (EC 2.7.1.11), encoded by ATIshikawa_5G59980. Rhea 16109, 16110; KEGG R00756; MetaNetX MNXR145952.
- Adenosine 5-triphosphate + H+, proton + D-Fructose + 0.00129479 prot_Q9C524 → Adenosine 5-diphosphate + D-Fructose 6-phosphate in the chloroplast. ATP:D-fructose 6-phosphotransferase (EC 2.7.1.1, 2.7.1.4), encoded by At1g66430. Rhea 16125, 16126; KEGG R00760; MetaNetX MNXR106668.
- D-Fructose 6-phosphate + 0.44695 prot_standard → 2 H+, proton + D-Mannose 6-phosphate in the chloroplast. D-mannose-6-phosphate aldose-ketose-isomerase (reversible) (EC 5.3.1.8), no gene assigned. Rhea 12356, 12357; MetaNetX MNXR191977. Evidence and GPR from Uniprot or BRENDA
- 2 H+, proton + D-Mannose 6-phosphate + 0.44695 prot_standard → D-Fructose 6-phosphate in the chloroplast. D-mannose-6-phosphate aldose-ketose-isomerase (EC 5.3.1.8), no gene assigned. Rhea 12356, 12357; MetaNetX MNXR191977. Evidence and GPR from Uniprot or BRENDA
- H+, proton + D-Mannose 1-phosphate + Guanosine diphosphate + 0.44695 prot_standard → Orthophosphate + GDP-mannose in the chloroplast. GDP:D-mannose-1-phosphate guanylyltransferase (EC 2.7.7.22), no gene assigned. Rhea 12905, 12906; KEGG R00883; MetaNetX MNXR145513. Evidence and GPR from Uniprot or BRENDA
- GDP-mannose + 1.28653 prot_Q9SNY3 → H2O, water + GDP-4-dehydro-6-deoxy-D-mannose in the chloroplast. GDP-alpha-D-mannose 4,6-hydro-lyase (GDP-4-dehydro-alpha-D-rhamnose-forming); (EC 4.2.1.47), encoded by At5g66280. Rhea 23820, 23821; KEGG R00888; MetaNetX MNXR189638. Evidence and GPR from Uniprot or BRENDA
- Nicotinamide adenine dinucleotide phosphate - reduced + H+, proton + GDP-4-dehydro-6-deoxy-D-mannose + 0.44695 prot_standard → Nicotinamide adenine dinucleotide phosphate + GDP-L-fucose in the chloroplast. GDP-L-fucose:NADP+ 4-oxidoreductase (3,5-epimerizing) (EC 1.1.1.271), no gene assigned. Rhea 18885, 18886; KEGG R05692; MetaNetX MNXR198692. Imported from aragem model, gpr from Uniprot
- H+, proton + D-Mannose 1-phosphate + Guanosine triphosphate + 0.44695 prot_standard → Diphosphate, Pyrophosphate + GDP-mannose in the chloroplast. GTP:alpha-D-mannose-1-phosphate guanylyltransferase (EC 2.7.7.13), no gene assigned. Rhea 15229, 15230; KEGG R00885; MetaNetX MNXR145509. Imported from aragem model, gpr from Uniprot
- 2 H+, proton + D-Mannose 6-phosphate + 0.44695 prot_standard → D-Mannose 1-phosphate in the chloroplast. D-mannose 6-phosphate 1,6-phosphomutase (EC 5.4.2.8), no gene assigned. Rhea 11140, 11141; KEGG R01818; MetaNetX MNXR145703. Evidence and GPR from Uniprot or BRENDA
- D-Mannose 1-phosphate + 0.44695 prot_standard → 2 H+, proton + D-Mannose 6-phosphate in the chloroplast. D-mannose 6-phosphate 1,6-phosphomutase (reversible) (EC 5.4.2.8), no gene assigned. Rhea 11140, 11141; KEGG R01818; MetaNetX MNXR145703. Evidence and GPR from Uniprot or BRENDA
- Glyceraldehyde 3-phosphate + 0.00227774 prot_G00417 → glycerone phosphate in the chloroplast. D-glyceraldehyde-3-phosphate aldose-ketose-isomerase (EC 5.3.1.1), encoded by ATIshikawa_2G21240. Rhea 18585, 18586; KEGG R01015; MetaNetX MNXR146574.
- glycerone phosphate + 0.00711163 prot_G00417 → Glyceraldehyde 3-phosphate in the chloroplast. D-glyceraldehyde-3-phosphate aldose-ketose-isomerase (reversible) (EC 5.3.1.1), encoded by ATIshikawa_2G21240. Rhea 18585, 18586; KEGG R01015; MetaNetX MNXR146574.

Genes: ATIshikawa_2G22350, ATIshikawa_5G59980, At1g66430, At5g66280, ATIshikawa_2G21240